Valine, leucine, and isoleucine metabolism in an organism or community that the file does not name
Subsystem of SRR9220358.asm1 (Gibbons-Lab/2021_microbiome_course_data), a genome-scale metabolic model of an organism or community that the file does not name. It holds 24 reactions and 31 genes.
The model file names no subsystems; reactions are grouped by the subsystem or pathway that their identifiers have in BiGG, VMH, KEGG or MetaCyc, so a group may be only a fragment of its pathway.

1. 3-hydroxyisobutyryl-CoA hydrolase, EC 3.1.2.4
   (S)-3-Hydroxyisobutyryl-CoA + H2O -> 3-Hydroxy-2-methylpropanoate + CoA + H+  (cytosol)
   Genes: k141_117_45

2. 3-hydroxyisobutyrate dehydrogenase, EC 1.1.1.35
   3-Hydroxy-2-methylpropanoate + NAD+ -> H+ + (S)-Methylmalonate semialdehyde + NADH  (cytosol)
   Genes: k141_94_127

3. L 3 aminoisobutyrate transaminase
   L-Alanine + (S)-Methylmalonate semialdehyde <-> L-3-Amino-isobutanoate + Pyruvate  (cytosol)
   Genes: k141_76_830

4. 2-aceto-2-hydroxybutanoate synthase, EC 2.2.1.6
   2-Oxobutanoate + H+ + Pyruvate -> (S)-2-Aceto-2-hydroxybutanoate + CO2  (cytosol)
   Genes: k141_122_4 or k141_53_131 or k141_62_34 or k141_62_35 or (k141_122_4 and k141_122_5) or (k141_122_4 and k141_62_34) or (k141_28_141 and k141_28_142) or (k141_53_131 and k141_62_34) or (k141_62_34 and k141_62_35) or (k141_62_34 and k141_76_734)

5. Ketol-acid reductoisomerase (2-Acetolactate), EC 1.1.1.86
   (S)-2-Aceto-2-hydroxybutanoate + H+ + NADPH <-> (R)-2,3-Dihydroxy-3-methylpentanoate + NADP+  (cytosol)
   Genes: k141_122_10

6. Dihydroxy-acid dehydratase (2,3-dihydroxy-3-methylpentanoate), EC 4.2.1.9
   (R)-2,3-Dihydroxy-3-methylpentanoate -> (S)-3-Methyl-2-oxopentanoate + H2O  (cytosol)
   Genes: k141_122_7 or k141_79_346

7. Isoleucine transaminase, EC 2.6.1.42
   2-Oxoglutarate + L-Isoleucine <-> (S)-3-Methyl-2-oxopentanoate + L-Glutamate  (cytosol)
   Genes: k141_122_6 or k141_76_474

8. Leucine transaminase, EC 2.6.1.42, 2.6.1.6, 2.6.1.67
   2-Oxoglutarate + L-Leucine <-> 4-Methyl-2-oxopentanoate + L-Glutamate  (cytosol)
   Genes: k141_122_6 or k141_76_474

9. Leucine transaminase (irreversible), EC 2.6.1.42, 2.6.1.6, 2.6.1.67
   4-Methyl-2-oxopentanoate + L-Glutamate -> 2-Oxoglutarate + L-Leucine  (cytosol)
   Genes: k141_122_6 or k141_70_91

10. Valine transaminase, EC 2.6.1.42, 2.6.1.6
   2-Oxoglutarate + L-Valine <-> 3-Methyl-2-oxobutanoate + L-Glutamate  (cytosol)
   Genes: k141_122_6 or k141_76_474

11. 2-isopropylmalate synthase, EC 2.3.3.13
   3-Methyl-2-oxobutanoate + Acetyl-CoA + H2O -> 3-Carboxy-3-hydroxy-4-methylpentanoate + CoA + H+  (cytosol)
   Genes: k141_62_37

12. 2-isopropylmalate hydratase, EC 4.2.1.33
   2-Isopropylmaleate + H2O <-> 3-Carboxy-3-hydroxy-4-methylpentanoate  (cytosol)
   Genes: k141_62_39 or k141_62_40 or (k141_62_39 and k141_62_40)

13. Valine-pyruvate aminotransferase, EC 2.6.1.66
   3-Methyl-2-oxobutanoate + L-Alanine <-> Pyruvate + L-Valine  (cytosol)
   Genes: k141_28_33

14. Acetolactate synthase, EC 2.2.1.6
   H+ + 2 Pyruvate -> (S)-2-Acetolactate + CO2  (cytosol)
   Genes: k141_122_4 or k141_122_8 or k141_53_131 or k141_62_34 or k141_62_35 or (k141_122_4 and k141_122_5) or (k141_122_4 and k141_62_34) or (k141_28_141 and k141_28_142) or (k141_62_34 and k141_62_35) or (k141_62_34 and k141_76_734)

15. Ketol-acid reductoisomerase (2,3-dihydroxy-3-methylbutanoate), EC 1.1.1.383, 1.1.1.86
   (R)-2,3-Dihydroxy-3-methylbutanoate + NADP+ <-> (S)-2-Acetolactate + H+ + NADPH  (cytosol)
   Genes: k141_122_10

16. Dihydroxy-acid dehydratase (2,3-dihydroxy-3-methylbutanoate), EC 4.2.1.9
   (R)-2,3-Dihydroxy-3-methylbutanoate -> 3-Methyl-2-oxobutanoate + H2O  (cytosol)
   Genes: k141_122_7 or k141_79_346

17. IBHH
   2 methylbutyraldehyde + NADH <-> H+ + Isobutanol + NAD+  (cytosol)
   Genes: k141_28_51 or k141_76_253

18. 3-isopropylmalate dehydrogenase, EC 1.1.1.85
   3-Carboxy-2-hydroxy-4-methylpentanoate + NAD+ -> 3-Carboxy-4-methyl-2-oxopentanoate + H+ + NADH  (cytosol)
   Genes: k141_62_38 or k141_76_434

19. 2-Oxo-4-methyl-3-carboxypentanoate decarboxylation, EC 1.1.1.85
   3-Carboxy-4-methyl-2-oxopentanoate + H+ -> 4-Methyl-2-oxopentanoate + CO2  (cytosol)
   Genes: k141_62_38 or k141_76_434 (can also be spontaneous)

20. 3-isopropylmalate dehydratase, EC 4.2.1.33
   3-Carboxy-2-hydroxy-4-methylpentanoate <-> 2-Isopropylmaleate + H2O  (cytosol)
   Genes: k141_62_39 or k141_62_40 or (k141_62_39 and k141_62_40)

21. Isovaleryl CoA synthetase
   3-Methylbutanoic acid + ATP + CoA -> AMP + Isovaleryl-CoA + Diphosphate  (cytosol)
   Genes: k141_79_160

22. Methylmalonate semialdehyde dehydrogenase, EC 1.2.1.27
   2-Methyl-3-oxopropanoate + CoA + NAD+ -> CO2 + NADH + Propanoyl-CoA  (cytosol)
   Genes: k141_53_195

23. L-threonine deaminase, EC 4.3.1.19
   L-Threonine -> 2-Oxobutanoate + Ammonium  (cytosol)
   Genes: k141_122_8 or k141_62_34 or k141_62_35 or k141_68_179 or k141_79_309 or k141_94_124

24. Isoleucine biosynthesi step i
   2-Oxobutanoate + Hydroxy ethyl Thiamin diphosphate -> (S)-2-Aceto-2-hydroxybutanoate + Thiamine diphosphate  (cytosol)
   Genes: (k141_122_4 and k141_122_5) or (k141_28_141 and k141_28_142) or (k141_62_34 and k141_62_35)

Genes: k141_76_830, k141_117_45, k141_122_4, k141_53_131, k141_62_34, k141_62_35, k141_122_5, k141_28_141, k141_28_142, k141_76_734, k141_122_8, k141_122_7, k141_79_346, k141_94_127, k141_28_51, k141_76_253, k141_122_6, k141_76_474, k141_62_38, k141_76_434, k141_62_39, k141_62_40, k141_62_37, k141_79_160, k141_122_10, k141_70_91, k141_53_195, k141_68_179, k141_79_309, k141_94_124, k141_28_33